One subsystem of Model Exported from COBRA Toolbox (gksuraishkumar/SPUM), a genome-scale metabolic model of an organism or community that the file does not name: 1139 reactions and 797 genes (part 1 of 7).

1. butanal:NAD+ oxidoreductase (CoA-acylating), EC 1.2.1.10
   NAD+ + Butanal + CoA <=> NADH + H+ + Butanoyl-CoA  (cytoplasm)
   Genes: COBRAProtein24 [BMD_3573]

2. acetyl-CoA C-acetyltransferase (atoB)/acetyl-CoA acyltransferase (fadA), EC 2.3.1.9, 2.3.1.16
   CoA + 3-Oxohexanoyl-CoA <=> Butanoyl-CoA + Acetyl-CoA  (cytoplasm)
   Genes: COBRAProtein478 [BMD_5171] or COBRAProtein477 [BMD_4393] or COBRAProtein476 [BMD_2484] or COBRAProtein475 [BMD_2333] or COBRAProtein112 [BMD_4991]

3. acetaldehyde:NAD+ oxidoreductase (CoA-acetylating), EC 1.2.1.10
   NAD+ + CoA + Acetaldehyde <=> NADH + H+ + Acetyl-CoA  (cytoplasm)
   Genes: COBRAProtein24 [BMD_3573]

4. glycine C-acetyltransferase, EC 2.3.1.29
   Acetyl-CoA + Glycine <=> CoA + L-2-Amino-3-oxobutanoicacid  (cytoplasm)
   Genes: COBRAProtein53 [BMD_1540]

5. serine O-acetyltransferase, EC 2.3.1.30
   Acetyl-CoA + L-Serine <=> CoA + O-Acetyl-L-serine  (cytoplasm)
   Genes: COBRAProtein60 [BMD_0112] or COBRAProtein61 [BMD_1111]

6. cysteine synthase A (cysK), EC 2.5.1.47
   O-Acetyl-L-serine + Hydrogensulfide => H+ + Acetate + L-Cysteine  (cytoplasm)
   Genes: COBRAProtein63 [BMD_4826] or COBRAProtein62 [BMD_0092]

7. N6-Acetyl-LL-2,6-diaminoheptanedioate amidohydrolase, EC 3.5.1.47
   H2O + N6-Acetyl-LL-2,6-diaminoheptanedioate <=> Acetate + LL-2,6-Diaminoheptanedioate  (cytoplasm)
   Genes: COBRAProtein124 [BMD_1311]

8. acetylornithine deacetylase, EC 3.5.1.16
   H2O + N-Acetylornithine <=> Acetate + L-Ornithine  (cytoplasm)
   Genes: COBRAProtein134 [BMD_4027]

9. acetyl-CoA synthetase (acs), EC 6.2.1.1
   ATP + CoA + Acetate => AMP + Diphosphate + Acetyl-CoA  (cytoplasm)
   Genes: COBRAProtein261 [BMD_4798] or COBRAProtein260 [BMD_2437]

10. 2-isopropylmalate synthase (leuA), EC 2.3.3.13
   H2O + Acetyl-CoA + 3-Methyl-2-oxobutanoicacid => H+ + CoA + (2S)-2-Isopropylmalate  (cytoplasm)
   Genes: COBRAProtein108 [BMD_4683]

11. 3-isopropylmalate/(R)-2-methylmalate dehydratase (leuC and leuD), EC 4.2.1.33
   (2S)-2-Isopropylmalate <=> H2O + 2-Isopropylmaleate  (cytoplasm)
   Genes: COBRAProtein95 [BMD_4681] and COBRAProtein94 [BMD_4680]

12. 3-isopropylmalate/(R)-2-methylmalate dehydratase (leuC and leuD), EC 4.2.1.33
   H2O + 2-Isopropylmaleate <=> (2R,3S)-3-Isopropylmalate  (cytoplasm)
   Genes: COBRAProtein95 [BMD_4681] and COBRAProtein94 [BMD_4680]

13. 3-isopropylmalate dehydrogenase (leuB), EC 1.1.1.85
   NAD+ + (2R,3S)-3-Isopropylmalate => NADH + H+ + (2S)-2-Isopropyl-3-oxosuccinate  (cytoplasm)
   Genes: COBRAProtein97 [BMD_4682] or COBRAProtein96 [BMD_1601]
   Evidence: PMID 670223

14. spontaneous
   H+ + (2S)-2-Isopropyl-3-oxosuccinate => CO2 + 4-Methyl-2-oxopentanoate  (cytoplasm)

15. branched-chain amino acid aminotransferase, EC 2.6.1.42
   L-Glutamate + 4-Methyl-2-oxopentanoate <=> 2-Oxoglutarate + L-Leucine  (cytoplasm)
   Genes: COBRAProtein105 [BMD_2502]
   Evidence: PMID 670223

16. aspartate aminotransferase (aspB), EC 2.6.1.1
   L-Aspartate + 2-Oxoglutarate <=> L-Glutamate + Oxaloacetate  (cytoplasm)
   Genes: COBRAProtein10 [BMD_1378]

17. 4-aminobutyrate aminotransferase (gabT) / (S)-3-amino-2-methylpropionate transaminase (puuE), EC 2.6.1.19
   2-Oxoglutarate + 4-Aminobutanoate <=> L-Glutamate + Succinatesemialdehyde  (cytoplasm)
   Genes: COBRAProtein16 [BMD_4063] or COBRAProtein15 [BMD_2335] or COBRAProtein13 [BMD_0945] or COBRAProtein14 [BMD_1076]

18. glutamate dehydrogenase (NAD) (gudB, rocG), EC 1.4.1.4
   NAD+ + H2O + L-Glutamate => Ammonia + NADH + H+ + 2-Oxoglutarate  (cytoplasm)
   Genes: COBRAProtein20 [BMD_4340] or COBRAProtein19 [BMD_2413]
   Evidence: PMID 28736, 99144, 6806243

19. phosphoserine aminotransferase, EC 2.6.1.52
   L-Glutamate + 3-Phosphonooxypyruvate <=> 2-Oxoglutarate + O-Phospho-L-serine  (cytoplasm)
   Genes: COBRAProtein45 [BMD_0588]

20. phosphoserine phosphatase (rsbP), EC 3.1.3.3
   H2O + O-Phospho-L-serine => Orthophosphate + L-Serine  (cytoplasm)
   Genes: COBRAProtein48 [BMD_1529] or COBRAProtein46 [BMD_0226] or COBRAProtein47 [BMD_0230]

21. L-serine dehydratase (sdaA) or threonine dehydratase ( ilvA, tdcB), EC 4.3.1.17, 4.3.1.19
   L-Serine => Pyruvate + Ammonia  (cytoplasm)
   Genes: (COBRAProtein50 [BMD_4214] and COBRAProtein49 [BMD_4213]) or COBRAProtein42 [BMD_4043]

22. acetolactate synthase, EC 2.2.1.6
   2 Pyruvate + H+ => CO2 + (S)-2-Acetolactate  (cytoplasm)

23. ketol-acid reductoisomerase, EC 1.1.1.86
   (S)-2-Acetolactate <=> 3-Hydroxy-3-methyl-2-oxobutanoicacid  (cytoplasm)
   Genes: COBRAProtein103 [BMD_4684]

24. ketol-acid reductoisomerase, EC 1.1.1.86
   H+ + NADPH + 3-Hydroxy-3-methyl-2-oxobutanoicacid <=> NADP+ + 2,3-dihydroxy-3-methylbutanoicacid  (cytoplasm)
   Genes: COBRAProtein103 [BMD_4684]

25. dihydroxy-acid dehydratase III, EC 4.2.1.9
   2,3-dihydroxy-3-methylbutanoicacid => H2O + 3-Methyl-2-oxobutanoicacid  (cytoplasm)
   Genes: COBRAProtein104 [BMD_2497]

26. L-valine:2-oxoglutarate aminotransferase, EC 2.6.1.42
   L-Glutamate + 3-Methyl-2-oxobutanoicacid <=> 2-Oxoglutarate + L-Valine  (cytoplasm)
   Genes: COBRAProtein105 [BMD_2502]

27. aspartate aminotransferase, EC 2.6.1.1
   2-Oxoglutarate + L-Cysteine <=> L-Glutamate + Mercaptopyruvate  (cytoplasm)
   Genes: COBRAProtein10 [BMD_1378]

28. glutamate dehydrogenase(NADP), EC 1.4.1.4
   H2O + L-Glutamate + NADP+ => Ammonia + H+ + 2-Oxoglutarate + NADPH  (cytoplasm)
   Genes: COBRAProtein26 [BMD_1700] Closed in the default model.

29. branched-chain amino acid aminotransferase, EC 2.6.1.42
   L-Glutamate + (S)-3-Methyl-2-oxopentanoicacid <=> 2-Oxoglutarate + L-Isoleucine  (cytoplasm)
   Genes: COBRAProtein105 [BMD_2502]

30. acetylornithine aminotransferase, EC 2.6.1.11
   L-Glutamate + N-Acetyl-L-glutamate5-semialdehyde <=> 2-Oxoglutarate + N-Acetylornithine  (cytoplasm)
   Genes: COBRAProtein133 [BMD_0681]

31. ornithine-oxo-acid transaminase, EC 2.6.1.13
   2-Oxoglutarate + L-Ornithine => L-Glutamate + L-Glutamate 5-semialdehyde  (cytoplasm)
   Genes: COBRAProtein144 [BMD_0663]

32. 1-pyrroline-5-carboxylate dehydrogenase (putA), EC 1.2.1.88
   NAD+ + H2O + L-Glutamate 5-semialdehyde <=> NADH + 2 H+ + L-Glutamate  (cytoplasm)
   Genes: COBRAProtein146 [BMD_3813] or COBRAProtein145 [BMD_0662]
   Evidence: PMID 6420390, 15927046

33. diaminobutyrate-2-oxoglutarate transaminase, EC 2.6.1.76
   L-Glutamate + L-Aspartate4-semialdehyde => 2-Oxoglutarate + L-2,4-Diaminobutanoate  (cytoplasm)
   Genes: COBRAProtein38 [BMD_4054]

34. aspartate aminotransferase, EC 2.6.1.1
   2-Oxoglutarate + L-erythro-4-Hydroxyglutamate => L-Glutamate + D-4-Hydroxy-2-oxoglutarate  (cytoplasm)
   Genes: COBRAProtein10 [BMD_1378]

35. aminotransferase (patA), EC 2.6.1.0
   L-Glutamate + N-Acetyl-L-2-amino-6-oxopimelate => 2-Oxoglutarate + N6-Acetyl-LL-2,6-diaminoheptanedioate  (cytoplasm)
   Genes: COBRAProtein122 [BMD_1292]

36. histidinol-phosphate aminotransferase (hisC), EC 2.6.1.9
   L-Glutamate + 3-(Imidazol-4-yl)-2-oxopropylphosphate <=> 2-Oxoglutarate + L-Histidinolphosphate  (cytoplasm)
   Genes: COBRAProtein170 [BMD_4304]

37. histidinol-phosphate aminotransferase (hisC)/aspartate aminotransferase (aspB), EC 2.6.1.9, 2.6.1.1
   L-Glutamate + Phenylpyruvate <=> 2-Oxoglutarate + L-Phenylalanine  (cytoplasm)
   Genes: COBRAProtein170 [BMD_4304] or COBRAProtein10 [BMD_1378]

38. histidinol-phosphate aminotransferase (hisC)/aspartate aminotransferase (aspB), EC 2.6.1.9, 2.6.1.1
   L-Glutamate + 3-(4-Hydroxyphenyl)pyruvate <=> 2-Oxoglutarate + L-Tyrosine  (cytoplasm)
   Genes: COBRAProtein170 [BMD_4304] or COBRAProtein10 [BMD_1378]

39. D-alanine transaminase, EC 2.6.1.21
   Phenylpyruvate + D-Glutamate <=> 2-Oxoglutarate + D-Phenylalanine  (cytoplasm)
   Genes: COBRAProtein158 [BMD_4023]

40. aminotransferase, EC 2.6.1.0
   L-Glutamate + 4-Methylthio-2-oxobutanoicacid <=> 2-Oxoglutarate + L-Methionine  (cytoplasm)
   Genes: COBRAProtein222 [BMD_4934] or COBRAProtein221 [BMD_4403]

41. ornithine-oxo-acid transaminase, EC 2.6.1.13
   2-Oxoglutarate + L-Ornithine => H2O + H+ + L-Glutamate + 3,4-Dihydro-2H-Pyrrole-2-carboxylate  (cytoplasm)
   Genes: COBRAProtein144 [BMD_0663] Closed in the default model.

42. glutamate N-acetyltransferase / amino-acid N-acetyltransferase, EC 2.3.1.35
   L-Glutamate + N-Acetylornithine <=> N-Acetyl-L-glutamate + L-Ornithine  (cytoplasm)
   Genes: COBRAProtein130 [BMD_0679]

43. acetylglutamate kinase, EC 2.7.2.8
   ATP + N-Acetyl-L-glutamate => ADP + N-Acetyl-L-glutamate5-phosphate  (cytoplasm)
   Genes: COBRAProtein131 [BMD_0680]

44. N-acetyl-gamma-glutamyl-phosphate reductase, EC 1.2.1.38
   H+ + NADPH + N-Acetyl-L-glutamate5-phosphate => NADP+ + Orthophosphate + N-Acetyl-L-glutamate5-semialdehyde  (cytoplasm)
   Genes: COBRAProtein132 [BMD_0678]

45. ornithine carbamoyltransferase, EC 2.1.3.3
   Carbamoylphosphate + L-Ornithine <=> H+ + Orthophosphate + L-Citrulline  (cytoplasm)
   Genes: COBRAProtein135 [BMD_0684]

46. argininosuccinate synthase (argG), EC 6.3.4.5
   L-Aspartate + ATP + L-Citrulline => H+ + AMP + Diphosphate + N-(L-Arginino)succinate  (cytoplasm)
   Genes: COBRAProtein136 [BMD_4776]

47. argininosuccinate lyase (argH), EC 4.3.2.1
   N-(L-Arginino)succinate <=> Fumarate + L-Arginine  (cytoplasm)
   Genes: COBRAProtein137 [BMD_4775]

48. arginase (rocF), EC 3.5.3.1
   H2O + L-Arginine => L-Ornithine + Urea  (cytoplasm)
   Genes: COBRAProtein139 [BMD_3891] or COBRAProtein138 [BMD_0185]

49. agmatinase (speB), EC 3.5.3.11
   Putrescine + Urea <=> H2O + Agmatine  (cytoplasm)
   Genes: COBRAProtein162 [BMD_5177] or COBRAProtein161 [BMD_2214]

50. urease, EC 3.5.1.5
   H2O + 2 H+ + Urea => 2 Ammonia + CO2  (cytoplasm)
   Genes: COBRAProtein697 [BMD_2991] and COBRAProtein696 [BMD_2990] and COBRAProtein695 [BMD_2989]

51. Rt_bm00997
   Urea [extracellular] <=> Urea [cytoplasm]

52. L-arginine transport in via proton symport
   H+_e [extracellular] + L-Arginine_e [extracellular] <=> H+ [cytoplasm] + L-Arginine [cytoplasm]
   Genes: COBRAProtein942 [BMD_2806] or COBRAProtein937 [BMD_1577] or COBRAProtein938 [BMD_2021] or COBRAProtein939 [BMD_2022] or COBRAProtein936 [BMD_1576] or COBRAProtein935 [BMD_1575] or COBRAProtein940 [BMD_2023] or COBRAProtein941 [BMD_2024]

53. biomass
   0.25915 L-Alanine + 0.01567 NAD+ + 56.82 H2O + 0.143721 L-Aspartate + 56.8905 ATP + 0.25287 L-Glutamine + 0.00452 AMP + 0.14373 L-Asparagine + 0.25287 L-Glutamate + 0.00091 NADP+ + 0.0002 NADPH + 0.18095 L-Threonine + 0.20994 L-Serine + 0.396288 Glycine + 0.05504 L-Cysteine + 0.11005 L-Methionine + 0.26204 L-Isoleucine + 0.29797 L-Valine + 0.33635 L-Leucine + 0.31373 L-Lysine + 0.14372 L-Arginine + 0.156032 L-Proline + 0.079349 L-Histidine + 0.05277 L-Tryptophan + 0.17083 L-Phenylalanine + 0.10761 L-Tyrosine + 0.05183 UTP + 0.07836 GTP + 0.00023 Menaquinol8 + 0.0493 CTP + 0.00099 CMP + 0.00036 10-Formyltetrahydrofolate + 0.00336 Fe3+ + 0.00019 GDP + 0.00051 GMP + 0.01443 dATP + 0.00923 dGTP + 0.00025 CDP + 0.00923 dCTP + 0.01443 dTTP + 0.0312 Calcium + 0.3886 Potassium + 0.0992 Magnesium + 0.07373 Lipid composition of B. subtilis + 0.00194 Lipoteichoic acid content + 0.2716 Cell wall of B. subtilis => 56.82 H+ + 0.28628 Diphosphate + 56.82 ADP + 56.8058 Orthophosphate  (cytoplasm)

54. succinate:acceptor oxidoreductase, EC 1.3.5.1, 1.3.5.4
   Succinate + FAD <=> Fumarate + FADH2  (cytoplasm)
   Genes: COBRAProtein280 [BMD_4711] and COBRAProtein279 [BMD_4710] and COBRAProtein278 [BMD_4709]
   Evidence: PMID 2450541, 193830, 9741972, 17086410

55. fumarate hydratase, EC 4.2.1.2
   H2O + Fumarate <=> (S)-Malate  (cytoplasm)
   Genes: COBRAProtein282 [BMD_2279] or COBRAProtein281 [BMD_0387]
   Evidence: PMID 3118900, 3122782, 8425537, 13620658

56. malate dehydrogenase, EC 1.1.1.37
   NAD+ + (S)-Malate <=> NADH + H+ + Oxaloacetate  (cytoplasm)
   Genes: COBRAProtein284 [BMD_4754] or COBRAProtein283 [BMD_3656]

57. D-alanine transaminase, EC 2.6.1.21
   Oxaloacetate + L-erythro-4-Hydroxyglutamate => D-4-Hydroxy-2-oxoglutarate + D-Aspartate  (cytoplasm)
   Genes: COBRAProtein158 [BMD_4023]

58. phosphoenolpyruvate carboxykinase, EC 4.1.1.49
   ATP + Oxaloacetate => CO2 + ADP + Phosphoenolpyruvate  (cytoplasm)
   Genes: COBRAProtein267 [BMD_4848]

59. 3-deoxy-7-phosphoheptulonate synthase (aroA), EC 2.5.1.54
   H2O + Phosphoenolpyruvate + D-Erythrose4-phosphate <=> Orthophosphate + 2-Dehydro-3-deoxy-D-arabino-heptonate7-phosphate  (cytoplasm)
   Genes: COBRAProtein182 [BMD_4805] or COBRAProtein181 [BMD_3030]

60. 3-dehydroquinate synthase (aroC), EC 4.2.3.4
   2-Dehydro-3-deoxy-D-arabino-heptonate7-phosphate <=> Orthophosphate + 3-Dehydroquinate  (cytoplasm)
   Genes: COBRAProtein183 [BMD_4311]

61. 3-dehydroquinate dehydratase I/II, EC 4.2.1.10
   3-Dehydroquinate <=> H2O + 3-Dehydroshikimate  (cytoplasm)
   Genes: COBRAProtein186 [BMD_4460] or COBRAProtein184 [BMD_0955] or COBRAProtein185 [BMD_3605]

62. 3-phosphoshikimate 1-carboxyvinyltransferase (aroA), EC 2.5.1.19
   Phosphoenolpyruvate + Shikimate3-phosphate <=> Orthophosphate + 5-O-(1-Carboxyvinyl)-3-phosphoshikimate  (cytoplasm)
   Genes: COBRAProtein190 [BMD_4302] or COBRAProtein189 [BMD_3027]

63. chorismate synthase, EC 4.2.3.5
   5-O-(1-Carboxyvinyl)-3-phosphoshikimate => Orthophosphate + Chorismate  (cytoplasm)
   Genes: COBRAProtein192 [BMD_4312] or COBRAProtein191 [BMD_3029]

64. 3-deoxy-7-phosphoheptulonate synthase / chorismate mutase (aroG, aroA), EC 5.4.99.5
   Chorismate => Prephenate  (cytoplasm)
   Genes: COBRAProtein182 [BMD_4805] or COBRAProtein200 [BMD_4642] or COBRAProtein181 [BMD_3030]

65. prephenate hydro-lyase (decarboxylating; phenylpyruvate-forming), EC 4.2.1.51
   H+ + Prephenate => H2O + CO2 + Phenylpyruvate  (cytoplasm)
   Genes: COBRAProtein201 [BMD_4641]

66. prephenate dehydrogenase (tyrA2), EC 1.3.1.12
   NAD+ + Prephenate => NADH + CO2 + 3-(4-Hydroxyphenyl)pyruvate  (cytoplasm)
   Genes: COBRAProtein202 [BMD_4303]

67. anthranilate synthase component I, EC 4.1.3.27
   Ammonia + Chorismate <=> H2O + Pyruvate + H+ + Anthranilate  (cytoplasm)
   Genes: COBRAProtein193 [BMD_4310]

68. anthranilate synthase component I, EC 4.1.3.27
   Pyruvate + H+ + L-Glutamate + Anthranilate => L-Glutamine + Chorismate  (cytoplasm)
   Genes: COBRAProtein193 [BMD_4310]

69. para-aminobenzoate synthetase, EC 2.6.1.85
   L-Glutamine + Chorismate => L-Glutamate + 4-Amino-4-deoxychorismate  (cytoplasm)
   Genes: COBRAProtein591 [BMD_0094] and COBRAProtein590 [BMD_0093]

70. 4-amino-4-deoxychorismate pyruvate-lyase, EC 4.1.3.38
   4-Amino-4-deoxychorismate => Pyruvate + H+ + 4-Aminobenzoate  (cytoplasm)
   Genes: COBRAProtein592 [BMD_0095]

71. dihydropteroate synthase (folP), EC 2.5.1.15
   2-Amino-4-hydroxy-6-hydroxymethyl-7,8-dihydropteridine + 4-Aminobenzoate => H2O + Dihydropteroate  (cytoplasm)
   Genes: COBRAProtein593 [BMD_0823]

72. dihydrofolate synthase / folylpolyglutamate synthase, EC 6.3.2.12, 6.3.2.17
   ATP + L-Glutamate + Dihydropteroate => H+ + ADP + Orthophosphate + Dihydrofolate  (cytoplasm)
   Genes: COBRAProtein594 [BMD_4662]

73. dihydrofolate reductase, EC 1.5.1.3
   NADP+ + Dihydrofolate <=> H+ + NADPH + Folate  (cytoplasm)
   Genes: COBRAProtein595 [BMD_4044]

74. dihydrofolate reductase, EC 1.5.1.3
   H+ + NADPH + Dihydrofolate <=> NADP+ + Tetrahydrofolate  (cytoplasm)
   Genes: COBRAProtein595 [BMD_4044]

75. glycine hydroxymethyltransferase, EC 2.1.2.1
   L-Serine + Tetrahydrofolate <=> H2O + Glycine + 5,10-Methylenetetrahydrofolate  (cytoplasm)
   Genes: COBRAProtein52 [BMD_5146]

76. glycine dehydrogenase, EC 1.4.4.2
   H+ + Glycine + Lipoylprotein => CO2 + S-Aminomethyldihydrolipoylprotein  (cytoplasm)
   Genes: COBRAProtein55 [BMD_4470] and COBRAProtein54 [BMD_4469]

77. aminomethyltransferase, EC 2.1.2.10
   Tetrahydrofolate + S-Aminomethyldihydrolipoylprotein => Ammonia + 5,10-Methylenetetrahydrofolate + Dihydrolipoylprotein  (cytoplasm)
   Genes: COBRAProtein56 [BMD_4471]

78. dihydrolipoamide dehydrogenase, EC 1.8.1.4
   NAD+ + Dihydrolipoylprotein => NADH + H+ + Lipoylprotein  (cytoplasm)
   Genes: COBRAProtein59 [BMD_4426] or COBRAProtein58 [BMD_1875] or COBRAProtein57 [BMD_1329]

79. 3-methyl-2-oxobutanoate hydroxymethyltransferase, EC 2.1.2.11
   H2O + 5,10-Methylenetetrahydrofolate + 3-Methyl-2-oxobutanoicacid => Tetrahydrofolate + 2-Dehydropantoate  (cytoplasm)
   Genes: COBRAProtein554 [BMD_1371]

80. 2-dehydropantoate 2-reductase (panE, apbA), EC 1.1.1.169
   H+ + NADPH + 2-Dehydropantoate => NADP+ + (R)-Pantoate  (cytoplasm)
   Genes: COBRAProtein557 [BMD_4274] or COBRAProtein555 [BMD_1962] or COBRAProtein556 [BMD_3607]

81. pantoate-beta-alanine ligase, EC 6.3.2.1
   ATP + beta-Alanine + (R)-Pantoate => H+ + AMP + Diphosphate + Pantothenate  (cytoplasm)
   Genes: COBRAProtein559 [BMD_1372]

82. type III pantothenate kinase, EC 2.7.1.33
   ATP + Pantothenate => H+ + ADP + D-4-Phosphopantothenate  (cytoplasm)
   Genes: COBRAProtein560 [BMD_0090]

83. phosphopantothenoylcysteine decarboxylase / phosphopantothenate-cysteine ligase, EC 6.3.2.5
   L-Cysteine + CTP + D-4-Phosphopantothenate => H+ + Diphosphate + CMP + (R)-4-Phosphopantothenoyl-L-cysteine  (cytoplasm)
   Genes: COBRAProtein561 [BMD_4229]

84. phosphopantothenoylcysteine decarboxylase / phosphopantothenate-cysteine ligase, EC 4.1.1.36
   H+ + (R)-4-Phosphopantothenoyl-L-cysteine => CO2 + Pantetheine4-phosphate  (cytoplasm)
   Genes: COBRAProtein561 [BMD_4229]

85. ATP:pantetheine-4'-phosphate adenylyltransferase, EC 2.7.7.3
   H+ + ATP + Pantetheine4-phosphate => Diphosphate + Dephospho-CoA  (cytoplasm)
   Genes: COBRAProtein562 [BMD_4287]

86. dephospho-CoA kinase (coaE), EC 2.7.1.24
   ATP + Dephospho-CoA => H+ + CoA + ADP  (cytoplasm)
   Genes: COBRAProtein563 [BMD_4747]

87. phosphopantothenoylcysteine decarboxylase / phosphopantothenate-cysteine ligase, EC 6.3.2.5
   ATP + L-Cysteine + D-4-Phosphopantothenate => H+ + AMP + Diphosphate + (R)-4-Phosphopantothenoyl-L-cysteine  (cytoplasm)
   Genes: COBRAProtein561 [BMD_4229]

88. folylpolyglutamate synthase, EC 6.3.2.17
   2 H+ + ATP + L-Glutamate + Tetrahydrofolate => ADP + Orthophosphate + Tetrahydrofolyl-[Glu](2)  (cytoplasm)
   Genes: COBRAProtein594 [BMD_4662]

89. folylpolyglutamate synthase, EC 6.3.2.17
   ATP + L-Glutamate + Tetrahydrofolyl-[Glu](2) <=> ADP + Orthophosphate + Tetrahydrofolyl-[Glu](3)  (cytoplasm)
   Genes: COBRAProtein594 [BMD_4662]

90. Formate:tetrahydrofolate ligase (ADP-forming), EC 6.3.4.3
   ATP + Tetrahydrofolate + Formate => ADP + Orthophosphate + 10-Formyltetrahydrofolate  (cytoplasm)
   Genes: COBRAProtein599 [BMD_1938]

91. methylenetetrahydrofolate dehydrogenase (NADP+) / methenyltetrahydrofolate cyclohydrolase, EC 3.5.4.9
   H+ + 10-Formyltetrahydrofolate <=> H2O + 5,10-Methenyltetrahydrofolate  (cytoplasm)
   Genes: COBRAProtein600 [BMD_2060]

92. phosphoribosylglycinamide formyltransferase 1, EC 2.1.2.2
   H2O + 5-Phosphoribosylglycinamide + 5,10-Methenyltetrahydrofolate => 2 H+ + Tetrahydrofolate + 5-Phosphoribosyl-N-formylglycinamide  (cytoplasm)
   Genes: COBRAProtein596 [BMD_0280]

93. phosphoribosylglycinamide formyltransferase 1, EC 2.1.2.2
   5-Phosphoribosylglycinamide + 10-Formyltetrahydrofolate <=> H+ + Tetrahydrofolate + 5-Phosphoribosyl-N-formylglycinamide  (cytoplasm)
   Genes: COBRAProtein596 [BMD_0280]

94. phosphoribosylformylglycinamidine synthase, EC 6.3.5.3
   H2O + ATP + L-Glutamine + 5-Phosphoribosyl-N-formylglycinamide => H+ + L-Glutamate + ADP + Orthophosphate + 2-(Formamido)-N1-(5-phosphoribosyl)acetamidine  (cytoplasm)
   Genes: COBRAProtein662 [BMD_0277] and COBRAProtein661 [BMD_0276] and COBRAProtein660 [BMD_0275]

95. phosphoribosylformylglycinamidine cyclo-ligase, EC 6.3.3.1
   ATP + 2-(Formamido)-N1-(5-phosphoribosyl)acetamidine => H+ + ADP + Orthophosphate + Aminoimidazoleribotide  (cytoplasm)
   Genes: COBRAProtein663 [BMD_0279]

96. 5-(carboxyamino)imidazole ribonucleotide mutase, EC 6.3.4.18
   ATP + HCO3- + Aminoimidazoleribotide => H+ + ADP + Orthophosphate + 5-Carboxyamino-1-(5-phospho-D-ribosyl)imidazole  (cytoplasm)
   Genes: COBRAProtein665 [BMD_0272]

97. 5-(carboxyamino)imidazole ribonucleotide mutase, EC 5.4.99.18
   5-Carboxyamino-1-(5-phospho-D-ribosyl)imidazole <=> 1-(5-Phospho-D-ribosyl)-5-amino-4-imidazolecarboxylate  (cytoplasm)
   Genes: COBRAProtein664 [BMD_0271]

98. phosphoribosylaminoimidazole-succinocarboxamide synthase (purC), EC 6.3.2.6
   L-Aspartate + ATP + 1-(5-Phospho-D-ribosyl)-5-amino-4-imidazolecarboxylate <=> H+ + ADP + Orthophosphate + 1-(5-Phosphoribosyl)-5-amino-4-(N-succinocarboxamide)-imidazole  (cytoplasm)
   Genes: COBRAProtein666 [BMD_0274]

99. adenylosuccinate lyase (purB), EC 4.3.2.2
   1-(5-Phosphoribosyl)-5-amino-4-(N-succinocarboxamide)-imidazole <=> Fumarate + 1-(5-Phosphoribosyl)-5-amino-4-imidazolecarboxamide  (cytoplasm)
   Genes: COBRAProtein667 [BMD_0273]

100. adenine phosphoribosyltransferase, EC 2.4.2.7
   Diphosphate + 1-(5-Phosphoribosyl)-5-amino-4-imidazolecarboxamide <=> 5-Phospho-alpha-D-ribose1-diphosphate + 5-Amino-4-imidazolecarboxyamide  (cytoplasm)
   Genes: COBRAProtein668 [BMD_4618]

101. ATP phosphoribosyltransferase, EC 2.4.2.17
   Diphosphate + Phosphoribosyl-ATP <=> ATP + 5-Phospho-alpha-D-ribose1-diphosphate  (cytoplasm)
   Genes: COBRAProtein164 [BMD_5058]

102. anthranilate phosphoribosyltransferase, EC 2.4.2.18
   5-Phospho-alpha-D-ribose1-diphosphate + Anthranilate => Diphosphate + N-(5-Phospho-D-ribosyl)anthranilate  (cytoplasm)
   Genes: COBRAProtein195 [BMD_4309] or COBRAProtein194 [BMD_2992]

103. phosphoribosylanthranilate isomerase, EC 5.3.1.24
   N-(5-Phospho-D-ribosyl)anthranilate => 1-(2-Carboxyphenylamino)-1-deoxy-D-ribulose5-phosphate  (cytoplasm)
   Genes: COBRAProtein196 [BMD_4307]

104. indole-3-glycerol phosphate synthase, EC 4.1.1.48
   H+ + 1-(2-Carboxyphenylamino)-1-deoxy-D-ribulose5-phosphate => H2O + CO2 + Indoleglycerolphosphate  (cytoplasm)
   Genes: COBRAProtein197 [BMD_4308]

105. tryptophan synthase, EC 4.2.1.20
   L-Serine + Indoleglycerolphosphate => H2O + D-Glyceraldehyde3-phosphate + L-Tryptophan  (cytoplasm)
   Genes: COBRAProtein198 [BMD_4305] and COBRAProtein199 [BMD_4306]

106. (1S,2R)-1-C-(indol-3-yl)glycerol 3-phosphate D-glyceraldehyde-3-phosphate-lyase, EC 4.2.1.20
   Indoleglycerolphosphate <=> D-Glyceraldehyde3-phosphate + Indole  (cytoplasm)
   Genes: COBRAProtein198 [BMD_4305] and COBRAProtein199 [BMD_4306]

107. L-serine hydro-lyase (adding indole; L-tryptophan-forming), EC 4.2.1.20
   L-Serine + Indole <=> H2O + L-Tryptophan  (cytoplasm)
   Genes: COBRAProtein198 [BMD_4305] and COBRAProtein199 [BMD_4306]

108. L-tryptophan:oxygen 2,3-oxidoreductase (decyclizing), EC 1.13.11.11
   O2 + L-Tryptophan => L-Formylkynurenine  (cytoplasm)
   Genes: COBRAProtein204 [BMD_3568]

109. formylkynurenine hydrolase, EC 3.7.1.3
   H2O + L-Formylkynurenine => L-Alanine + H+ + Formylanthranilate  (cytoplasm)
   Genes: COBRAProtein205 [BMD_3566]

110. alanine dehydrogenase (ald), EC 1.4.1.1
   L-Alanine + NAD+ + H2O => Pyruvate + Ammonia + NADH + H+  (cytoplasm)
   Genes: COBRAProtein2 [BMD_5199] or COBRAProtein1 [BMD_4773]
   Evidence: PMID 12375815

111. acetolactate synthase, EC 2.2.1.6
   Pyruvate + H+ + 2-Oxobutanoate => CO2 + (S)-2-Aceto-2-hydroxybutanoate  (cytoplasm)

112. ketol-acid reductoisomerase, EC 1.1.1.86
   (S)-2-Aceto-2-hydroxybutanoate <=> (R)-3-Hydroxy-3-methyl-2-oxopentanoate  (cytoplasm)
   Genes: COBRAProtein103 [BMD_4684]

113. ketol-acid reductoisomerase, EC 1.1.1.86
   H+ + NADPH + (R)-3-Hydroxy-3-methyl-2-oxopentanoate <=> NADP+ + (R)-2,3-Dihydroxy-3-methylpentanoate  (cytoplasm)
   Genes: COBRAProtein103 [BMD_4684]

114. dihydroxy-acid dehydratase I, EC 4.2.1.9
   (R)-2,3-Dihydroxy-3-methylpentanoate => H2O + (S)-3-Methyl-2-oxopentanoicacid  (cytoplasm)
   Genes: COBRAProtein104 [BMD_2497]

115. leucine dehydrogenase, EC 1.4.1.9
   Ammonia + NADH + H+ + (S)-3-Methyl-2-oxopentanoicacid => NAD+ + H2O + L-Isoleucine  (cytoplasm)
   Genes: COBRAProtein106 [BMD_4428]

116. Branched chain amino acid:H+ symporter (Isoleucine)
   H+_e [extracellular] + L-Isoleucine_e [extracellular] <=> H+ [cytoplasm] + L-Isoleucine [cytoplasm]
   Genes: COBRAProtein946 [BMD_2938] and COBRAProtein947 [BMD_2939] and COBRAProtein948 [BMD_2940] and COBRAProtein949 [BMD_2941] and COBRAProtein950 [BMD_2942]

117. 3-methyl-2-oxobutanoate dehydrogenase (2-methylpropanoyl-transferring), EC 1.2.4.4
   (S)-3-Methyl-2-oxopentanoicacid + Thiamindiphosphate => CO2 + 2-Methyl-1-hydroxybutyl-ThPP  (cytoplasm)
   Genes: COBRAProtein1053 [BMD_4424] or COBRAProtein1054 [BMD_4425]

118. 3-methyl-2-oxobutanoate dehydrogenase (2-methylpropanoyl-transferring), EC 1.2.4.4
   EnzymeN6-(lipoyl)lysine + 2-Methyl-1-hydroxybutyl-ThPP => Thiamindiphosphate + [Dihydrolipoyllysine-residue(2-methylpropanoyl)transferase]S-(2-methylbutanoyl)dihydrolipoyllysine  (cytoplasm)
   Genes: COBRAProtein1053 [BMD_4424] or COBRAProtein1054 [BMD_4425]

119. dihydrolipoyllysine-residue acetyltransferase, EC 2.3.1.168
   CoA + [Dihydrolipoyllysine-residue(2-methylpropanoyl)transferase]S-(2-methylbutanoyl)dihydrolipoyllysine => (S)-2-Methylbutanoyl-CoA + EnzymeN6-(dihydrolipoyl)lysine  (cytoplasm)
   Genes: COBRAProtein1063 [BMD_4423]

120. succinyl-CoA:enzyme N6-(dihydrolipoyl)lysine S-succinyltransferase, EC 2.3.1.61
   Succinyl-CoA + EnzymeN6-(dihydrolipoyl)lysine => CoA + [Dihydrolipoyllysine-residuesuccinyltransferase]S-succinyldihydrolipoyllysine  (cytoplasm)
   Genes: COBRAProtein273 [BMD_2925]
   Evidence: PMID 2123031, 2450541, 15927046, 193830 Closed in the default model.

121. oxoglutarate dehydrogenase (succinyl-transferring), EC 1.2.4.2
   3-Carboxy-1-hydroxypropyl-ThPP + EnzymeN6-(lipoyl)lysine <=> [Dihydrolipoyllysine-residuesuccinyltransferase]S-succinyldihydrolipoyllysine + Thiamindiphosphate  (cytoplasm)
   Genes: COBRAProtein272 [BMD_2926]

122. oxoglutarate dehydrogenase (succinyl-transferring), EC 1.2.4.2
   2-Oxoglutarate + Thiamindiphosphate <=> CO2 + 3-Carboxy-1-hydroxypropyl-ThPP  (cytoplasm)
   Genes: COBRAProtein272 [BMD_2926]
   Evidence: PMID 1452037, 2123030, 15927046, 193830

123. adenylate kinase, EC 2.7.4.3
   ADP + Thiamindiphosphate => AMP + Thiamintriphosphate  (cytoplasm)
   Genes: COBRAProtein525 [BMD_0155]

124. thiamine pyrophosphokinase, EC 2.7.6.2
   ATP + Thiamindiphosphate => ADP + Thiamintriphosphate  (cytoplasm)
   Genes: COBRAProtein526 [BMD_4219]

125. thiamin diphosphate phosphohydrolase, EC 3.6.1.0
   H2O + Thiamindiphosphate => H+ + Orthophosphate + Thiaminmonophosphate  (cytoplasm)
   Genes: COBRAProtein527 [BMD_4221]

126. thiamin monophosphate phosphohydrolase, EC 3.1.3.1, 3.1.3.100
   H2O + Thiaminmonophosphate => Orthophosphate + Thiamine  (cytoplasm)
   Genes: COBRAProtein528 [BMD_1205] or COBRAProtein529 [BMD_1496] or COBRAProtein527 [BMD_4221]

127. thiaminase (transcriptional activator TenA), EC 3.5.99.2
   H2O + Thiamine => H+ + 4-Amino-5-hydroxymethyl-2-methylpyrimidine + 5-(2-Hydroxyethyl)-4-methylthiazole  (cytoplasm)
   Genes: COBRAProtein524 [BMD_2097] or COBRAProtein523 [BMD_0885]

128. hydroxymethylpyrimidine/phosphomethylpyrimidine kinase, EC 2.7.1.49
   ATP + 4-Amino-5-hydroxymethyl-2-methylpyrimidine => H+ + ADP + 4-Amino-2-methyl-5-phosphomethylpyrimidine  (cytoplasm)
   Genes: COBRAProtein520 [BMD_0556]

129. hydroxymethylpyrimidine/phosphomethylpyrimidine kinase, EC 2.7.4.7
   ATP + 4-Amino-2-methyl-5-phosphomethylpyrimidine => ADP + 2-Methyl-4-amino-5-hydroxymethylpyrimidinediphosphate  (cytoplasm)
   Genes: COBRAProtein520 [BMD_0556]

130. thiamine-phosphate pyrophosphorylase, EC 2.5.1.3
   H+ + 2-Methyl-4-amino-5-hydroxymethylpyrimidinediphosphate + 4-Methyl-5-(2-phosphoethyl)-thiazole => Diphosphate + Thiaminmonophosphate  (cytoplasm)
   Genes: COBRAProtein522 [BMD_2116]

131. thiamine phosphate synthase, EC 2.5.1.3
   2-Methyl-4-amino-5-hydroxymethylpyrimidinediphosphate + 2-(2-Carboxy-4-methylthiazol-5-yl)ethylphosphate => Diphosphate + CO2 + Thiaminmonophosphate  (cytoplasm)
   Genes: COBRAProtein522 [BMD_2116]

132. hydroxyethylthiazole kinase, EC 2.7.1.50
   ATP + 5-(2-Hydroxyethyl)-4-methylthiazole => H+ + ADP + 4-Methyl-5-(2-phosphoethyl)-thiazole  (cytoplasm)
   Genes: COBRAProtein521 [BMD_2115]

133. thiamine pyrophosphokinase, EC 2.7.6.2
   ATP + Thiamine => H+ + AMP + Thiamindiphosphate  (cytoplasm)
   Genes: COBRAProtein526 [BMD_4219]

134. pyruvate dehydrogenase (acetyl-transferring), EC 1.2.4.1
   Pyruvate + Thiamindiphosphate <=> CO2 + 2-(alpha-Hydroxyethyl)thiaminediphosphate  (cytoplasm)
   Genes: COBRAProtein1051 [BMD_1326] and COBRAProtein1052 [BMD_1327]

135. pyruvate dehydrogenase (acetyl-transferring), EC 1.2.4.1
   EnzymeN6-(lipoyl)lysine + 2-(alpha-Hydroxyethyl)thiaminediphosphate <=> Thiamindiphosphate + [Dihydrolipoyllysine-residueacetyltransferase]S-acetyldihydrolipoyllysine  (cytoplasm)
   Genes: COBRAProtein1051 [BMD_1326] or COBRAProtein1052 [BMD_1327]

136. dihydrolipoyllysine-residue acetyltransferase, EC 2.3.1.12
   Acetyl-CoA + EnzymeN6-(dihydrolipoyl)lysine <=> CoA + [Dihydrolipoyllysine-residueacetyltransferase]S-acetyldihydrolipoyllysine  (cytoplasm)
   Genes: COBRAProtein1062 [BMD_1874] or COBRAProtein1061 [BMD_1328]

137. 3-methyl-2-oxobutanoate dehydrogenase (2-methylpropanoyl-transferring), EC 1.2.4.4
   2-Oxobutanoate + Thiamindiphosphate => CO2 + 2-(alpha-Hydroxypropyl)thiaminediphosphate  (cytoplasm)
   Genes: COBRAProtein1053 [BMD_4424] and COBRAProtein1054 [BMD_4425]

138. 3-methyl-2-oxobutanoate dehydrogenase (2-methylpropanoyl-transferring), EC 1.2.4.4
   EnzymeN6-(lipoyl)lysine + 2-(alpha-Hydroxypropyl)thiaminediphosphate => Thiamindiphosphate + EnzymeN6-(S-propyldihydrolipoyl)lysine  (cytoplasm)
   Genes: COBRAProtein1053 [BMD_4424] or COBRAProtein1054 [BMD_4425]

139. dihydrolipoyllysine-residue acetyltransferase, EC 2.3.1.168
   CoA + EnzymeN6-(S-propyldihydrolipoyl)lysine => Propanoyl-CoA + EnzymeN6-(dihydrolipoyl)lysine  (cytoplasm)
   Genes: COBRAProtein1063 [BMD_4423]

140. enzyme N6-(dihydrolipoyl)lysine:NAD+ oxidoreductase, EC 1.8.1.4
   NAD+ + EnzymeN6-(dihydrolipoyl)lysine <=> NADH + H+ + EnzymeN6-(lipoyl)lysine  (cytoplasm)
   Genes: COBRAProtein59 [BMD_4426] or COBRAProtein58 [BMD_1875] or COBRAProtein57 [BMD_1329]

141. oxoglutarate dehydrogenase (succinyl-transferring), EC 1.2.4.2
   EnzymeN6-(lipoyl)lysine + 2-Oxoadipate => CO2 + [Dihydrolipoyllysine-residuesuccinyltransferase]S-glutaryldihydrolipoyllysine  (cytoplasm)
   Genes: COBRAProtein272 [BMD_2926]

142. dihydrolipoyllysine-residue succinyltransferase, EC 2.3.1.61
   EnzymeN6-(dihydrolipoyl)lysine + Glutaryl-CoA <=> CoA + [Dihydrolipoyllysine-residuesuccinyltransferase]S-glutaryldihydrolipoyllysine  (cytoplasm)
   Genes: COBRAProtein273 [BMD_2925]

143. 3-methyl-2-oxobutanoate dehydrogenase (2-methylpropanoyl-transferring), EC 1.2.4.4
   EnzymeN6-(lipoyl)lysine + 2-Methyl-1-hydroxypropyl-ThPP => Thiamindiphosphate + [Dihydrolipoyllysine-residue(2-methylpropanoyl)transferase]S-(2-methylpropanoyl)dihydrolipoyllysine  (cytoplasm)
   Genes: COBRAProtein1053 [BMD_4424] or COBRAProtein1054 [BMD_4425]

144. dihydrolipoyllysine-residue acetyltransferase, EC 2.3.1.168
   CoA + [Dihydrolipoyllysine-residue(2-methylpropanoyl)transferase]S-(2-methylpropanoyl)dihydrolipoyllysine => Isobutyryl-CoA + EnzymeN6-(dihydrolipoyl)lysine  (cytoplasm)
   Genes: COBRAProtein1063 [BMD_4423]

145. acyl-CoA dehydrogenase, EC 1.3.8.7
   O2 + 2 Isobutyryl-CoA => 2 H2O + 2 2-Methylprop-2-enoyl-CoA  (cytoplasm)
   Genes: COBRAProtein109 [BMD_2315]

146. enoyl-CoA hydratase, EC 4.2.1.17
   H2O + 2-Methylprop-2-enoyl-CoA <=> (S)-3-Hydroxyisobutyryl-CoA  (cytoplasm)
   Genes: COBRAProtein110 [BMD_4718]
   Evidence: PMID 670223

147. 3-hydroxyisobutyryl-CoA hydrolase, EC 3.1.2.4
   H2O + (S)-3-Hydroxyisobutyryl-CoA => H+ + CoA + 3-Hydroxy-2-methylpropanoate  (cytoplasm)

148. 3-hydroxyacyl-CoA dehydrogenase, EC 1.1.1.35
   NAD+ + 3-Hydroxy-2-methylpropanoate <=> NADH + H+ + (S)-Methylmalonatesemialdehyde  (cytoplasm)
   Genes: COBRAProtein111 [BMD_4992]

149. aldehyde dehydrogenase (NAD+), EC 1.2.1.3
   NAD+ + H2O + (S)-Methylmalonatesemialdehyde => NADH + 2 H+ + Methylmalonate  (cytoplasm)
   Genes: COBRAProtein85 [BMD_3376] or COBRAProtein84 [BMD_2096] or COBRAProtein83 [BMD_1546]
   Evidence: PMID 6420390, 15927046

150. malonate-semialdehyde dehydrogenase (acetylating) / methylmalonate-semialdehyde dehydrogenase, EC 1.2.1.27
   NAD+ + CoA + (S)-Methylmalonatesemialdehyde => NADH + CO2 + Propanoyl-CoA  (cytoplasm)
   Genes: COBRAProtein115 [BMD_4404] or COBRAProtein113 [BMD_0493] or COBRAProtein114 [BMD_1655]

151. acetyl-CoA acyltransferase (fadA), EC 2.3.1.16
   CoA + 2-Methylacetoacetyl-CoA <=> Acetyl-CoA + Propanoyl-CoA  (cytoplasm)
   Genes: COBRAProtein112 [BMD_4991]

152. tetrahydrodipicolinate N-acetyltransferase, EC 2.3.1.89
   H2O + 2,3,4,5-Tetrahydrodipicolinate + Acetyl-CoA => CoA + N-Acetyl-L-2-amino-6-oxopimelate  (cytoplasm)
   Genes: COBRAProtein121 [BMD_1310]

153. citrate synthase (gltA), EC 2.3.3.1
   H2O + Oxaloacetate + Acetyl-CoA <=> H+ + CoA + Citrate  (cytoplasm)
   Genes: COBRAProtein269 [BMD_4756] or COBRAProtein268 [BMD_3077]
   Evidence: PMID 9393732, 13664899

154. aconitate hydratase 1, EC 4.2.1.3
   Citrate <=> Isocitrate  (cytoplasm)
   Genes: COBRAProtein270 [BMD_2546]

155. isocitrate:NADP+ oxidoreductase, EC 1.1.1.42
   NADP+ + Isocitrate <=> H+ + NADPH + Oxalosuccinate  (cytoplasm)
   Genes: COBRAProtein271 [BMD_4755]
   Evidence: PMID 17086410, 2450541, 9741972

156. isocitrate dehydrogenase (icd), EC 1.1.1.42
   Oxalosuccinate <=> 2-Oxoglutarate + CO2  (cytoplasm)
   Genes: COBRAProtein271 [BMD_4755]

157. 4-aminobutyrate aminotransferase (gabT) / (S)-3-amino-2-methylpropionate transaminase (puuE), EC 2.6.1.19
   2-Oxoglutarate + beta-Alanine => L-Glutamate + 3-Oxopropanoate  (cytoplasm)
   Genes: COBRAProtein16 [BMD_4063] or COBRAProtein15 [BMD_2335] or COBRAProtein13 [BMD_0945] or COBRAProtein14 [BMD_1076]

158. malonate-semialdehyde dehydrogenase (acetylating) / methylmalonate-semialdehyde dehydrogenase, EC 1.2.1.18
   NAD+ + CoA + 3-Oxopropanoate => NADH + CO2 + Acetyl-CoA  (cytoplasm)
   Genes: COBRAProtein115 [BMD_4404] or COBRAProtein113 [BMD_0493] or COBRAProtein114 [BMD_1655]

159. bifunctional UDP-N-acetylglucosamine pyrophosphorylase / Glucosamine-1-phosphate N-acetyltransferase, EC 2.3.1.157
   Acetyl-CoA + alpha-D-Glucosamine1-phosphate <=> H+ + CoA + N-Acetyl-alpha-D-glucosamine1-phosphate  (cytoplasm)
   Genes: COBRAProtein351 [BMD_0067]

160. bifunctional UDP-N-acetylglucosamine pyrophosphorylase / Glucosamine-1-phosphate N-acetyltransferase, EC 2.7.7.23
   H+ + UTP + N-Acetyl-alpha-D-glucosamine1-phosphate <=> Diphosphate + UDP-N-acetyl-D-glucosamine  (cytoplasm)
   Genes: COBRAProtein351 [BMD_0067]

161. UDP-N-acetylglucosamine 2-epimerase (wecB), EC 5.1.3.14
   UDP-N-acetyl-D-glucosamine => UDP-N-acetyl-D-mannosamine  (cytoplasm)
   Genes: COBRAProtein352 [BMD_5144]

162. UDP-N-acetyl-D-mannosamine:N-acetyl-beta-D-|glucosaminyldiphosphoundecaprenol|beta-1,4-N-acetylmannosaminyltransferase, EC 2.4.1.187
   UDP-N-acetyl-D-mannosamine + N-Acetyl-D-glucosaminyldiphosphoundecaprenol <=> UDP + N-Acetyl-beta-D-mannosaminyl-1,4-N-acetyl-D-glucosaminyldiphosphoundecaprenol  (cytoplasm)
   Genes: COBRAProtein1091 [BMD_5115]

163. CDP-glycerol:poly(glycerophosphate) glycerophosphotransferase, EC 2.7.8.12
   45 CDP-glycerol + N-Acetyl-beta-D-mannosaminyl-1,4-N-acetyl-D-glucosaminyldiphosphoundecaprenol <=> 45 CMP + Prenol-45n teichoic acid  (cytoplasm)

164. D-alanine-poly(phosphoribitol) ligase, EC 6.1.1.13
   45 ATP + 45 D-Alanine + Prenol-45n teichoic acid => 45 AMP + 45 Diphosphate + Prenol-45n teichoic acid-alanine substituted  (cytoplasm)

165. Teichoic acid (D-alanine substituted) export, EC 3.6.3.40
   Prenol-45n teichoic acid-alanine substituted + Peptidoglycan polymer (n-1 subunits) <=> all-trans-Undecaprenylphosphate + glycerol teichoic acid (n=45), linked, D-ala substituted  (cytoplasm)

166. Undecaprenyl-diphosphate phosphohydrolase|undecaprenyl-diphosphatase|undecaprenyl-diphosphatase (periplasm)|Undecaprenyl-diphosphate phosphohydrolase|UDCPDP|Undecaprenyl-diphosphatase, EC 2.7.8.13
   UDP-N-acetylmuramoyl-L-alanyl-D-glutamyl-6-carboxy-L-lysyl-D-alanyl-D-alanine + all-trans-Undecaprenylphosphate <=> UDP-N-acetylmuramoyl-L-alanyl-D-glutamyl-meso-2,6-diaminopimeloyl-D-alanyl-D-alanine + Undecaprenyl-diphospho-N-acetylmuramoyl-L-alanyl-D-glutamyl-meso-2,6  (cytoplasm)
   Genes: COBRAProtein1098 [BMD_4266]

167. UDP-N-acetylglucosamine-N-acetylmuramyl-(pentapeptide)pyrophosphoryl-undecaprenol N-acetylglucosamine transferase|UAGPT3|UDP-N-acetylglucosamine-N-acetylmuramyl--pentapeptidepyrophosphoryl-undecaprenolN-acetylglucosaminetransferase|udp-n-acetylglucosamine:n-acetylmuramyl-(pentapeptide) pyrophosphoryl-undecaprenol n-acetylglucosamine transferase, EC 2.4.1.227
   UDP-N-acetyl-D-glucosamine + Undecaprenyl-diphospho-N-acetylmuramoyl-L-alanyl-D-glutamyl-meso-2,6 <=> UDP + Undecaprenyl-diphospho-N-acetylmuramoyl-(N-acetylglucosamine)-L-alanyl-D-glutamyl-meso-2,6-diaminopimeloyl-D-alanyl-D-alanine  (cytoplasm)
   Genes: COBRAProtein1090 [BMD_3054]

Subsystem: Cell wall and Capsule